Riboflavin metabolism in Borrelia turicatae
Subsystem of 142.3 (emmamglass/PATHGENN), a genome-scale metabolic model of Borrelia turicatae. It holds 3 reactions and 3 genes.
The model file names no subsystems; reactions are grouped by the subsystem or pathway that their identifiers have in BiGG, VMH, KEGG or MetaCyc, so a group may be only a fragment of its pathway.
Gene identifiers with a prefix, such as hmn:HM131_02740, appear to be sequence matches in KEGG and can belong to other species.

1. 5-amino-6-(5-phosphoribitylamino)uracil phosphatase (rxn31834_c), EC 3.1.3.-, 3.1.3.104
   5-Amino-6--5-phosphoribitylaminouracil + H2O -> 4--1-D-Ribitylamino-5-aminouracil + Phosphate  (cytosol)
   Genes: hmn:HM131_02740 or fpei:C4N17_02790

2. ATP:riboflavin 5'-phosphotransferase (rxn32424_c), EC 2.7.1.26
   Riboflavin + ATP <-> FMN + ADP  (cytosol)
   Genes: sbr:SY1_23010

3. ATP:FMN adenylyltransferase (rxn33129_c), EC 2.7.7.2
   ATP + FMN -> PPi + FAD  (cytosol)
   Genes: sbr:SY1_23010